Nucleotide Salvage Pathway in an organism or community that the file does not name
Subsystem of NP_bin_56_pep (JianfengLiu1/Biohydrogen_GEMs_iMeta), a genome-scale metabolic model of an organism or community that the file does not name. It holds 60 reactions and 21 genes.
The model file names no subsystems; reactions are grouped by the subsystem or pathway that their identifiers have in BiGG, VMH, KEGG or MetaCyc, so a group may be only a fragment of its pathway.

- AMP + GTP ⇌ ADP + GDP in the cytosol. Adentylate kinase (GTP) (EC 2.7.4.10, 2.7.4.4), encoded by NP_bin_56_GM000184. Rhea 29863, 29864; MetaNetX MNXR95452.
- 2 ATP + H+ → P1,P4-Bis(5'-adenosyl) tetraphosphate + Diphosphate in the cytosol. Ap4A synthetase (EC 2.7.7), encoded by NP_bin_56_GM001634. Rhea 34935, 34936; MetaNetX MNXR95858.
- P1,P4-Bis(5'-adenosyl) tetraphosphate + H2O → 2 ADP + 2 H+ in the cytosol. Ap4A hydrolase (EC 3.6.1.41), no gene assigned. Rhea 24252, 24253; KEGG R00125; MetaNetX MNXR95856.
- ATP + H2O + H+ → ITP + Ammonium in the cytosol. ATP amine hydrolysis (spontaneous) (EC 3.5.4.17, 3.5.4.18), spontaneous (no gene). Rhea 13037, 13038; KEGG R00088; MetaNetX MNXR96130.
- H2O + ITP → H+ + IMP + Diphosphate in the cytosol. Nucleoside triphosphate pyrophosphorylase (itp) (EC 3.6.1.-, 3.6.1.8, 3.6.1.9), encoded by NP_bin_56_GM001231 or NP_bin_56_GM001842. Rhea 29399, 29400; KEGG R00720; MetaNetX MNXR102056.
- H2O + IMP → Inosine + Phosphate in the cytosol. 5'-nucleotidase (IMP) (EC 3.1.3.5, 3.1.3.99), encoded by NP_bin_56_GM000797. Rhea 27718, 27719; KEGG R01126; MetaNetX MNXR102030.
- H2O + Inosine → Hypoxanthine + D-Ribose in the cytosol. Inosine hydrolase (EC 3.2.2.1, 3.2.2.2, 3.2.2.8), encoded by NP_bin_56_GM000133. Rhea 16657, 16658; KEGG R01770; MetaNetX MNXR100844.
- Hypoxanthine + 5-Phospho-alpha-D-ribose 1-diphosphate → IMP + Diphosphate in the cytosol. Hypoxanthine phosphoribosyltransferase (Hypoxanthine) (EC 2.4.2.8), encoded by NP_bin_56_GM000158. Rhea 17973, 17974; KEGG R01132; MetaNetX MNXR100752.
- 2 GTP → Cyclic diguanosine monophosphate + 2 Diphosphate in the cytosol. Diguanylate cyclase, encoded by NP_bin_56_GM000931 or NP_bin_56_GM001126. MetaNetX MNXR97353.
- GTP + H2O + H+ → Ammonium + XTP in the cytosol. GTP amine hydrolysis (spontaneous), spontaneous (no gene). MetaNetX MNXR100459.
- H2O + XTP → H+ + Diphosphate + Xanthosine 5'-phosphate in the cytosol. Nucleoside triphosphate pyrophosphorylase (xtp) (EC 3.6.1.-, 3.6.1.66), encoded by NP_bin_56_GM001842. Rhea 28610, 28611; KEGG R02720; MetaNetX MNXR102051.
- H2O + Xanthosine 5'-phosphate → Phosphate + Xanthosine in the cytosol. 5'-nucleotidase (XMP) (EC 3.1.3.5), encoded by NP_bin_56_GM000797. Rhea 28530, 28531; KEGG R02719; MetaNetX MNXR102029.
- H2O + Xanthosine → D-Ribose + Xanthine in the cytosol. Xanthosine hydrolase (EC 3.2.2.1), encoded by NP_bin_56_GM000133. Rhea 27994, 27995; KEGG R02143; MetaNetX MNXR105245.
- 5-Phospho-alpha-D-ribose 1-diphosphate + Xanthine → Diphosphate + Xanthosine 5'-phosphate in the cytosol. Xanthine phosphoribosyltransferase (EC 2.4.2.22, 2.4.2.8), encoded by NP_bin_56_GM000158. Rhea 10800, 10801; KEGG R02142; MetaNetX MNXR105243.
- Guanine + 5-Phospho-alpha-D-ribose 1-diphosphate → GMP + Diphosphate in the cytosol. Guanine phosphoribosyltransferase (EC 2.4.2.22, 2.4.2.7, 2.4.2.8), encoded by NP_bin_56_GM000158 or NP_bin_56_GM001658. Rhea 25424, 25425; KEGG R01229; MetaNetX MNXR100409.
- ATP + GMP ⇌ ADP + GDP in the cytosol. Guanylate kinase (GMP:ATP) (EC 2.7.4.8), encoded by NP_bin_56_GM000184. Rhea 20780, 20781; KEGG R00332; MetaNetX MNXR100144.
- GMP + H2O → Guanosine + Phosphate in the cytosol. 5'-nucleotidase (GMP) (EC 3.1.3.5), encoded by NP_bin_56_GM000797. Rhea 27714, 27715; KEGG R01227; MetaNetX MNXR100381.
- 5-Phosphoguanylyl(3->5)guanosine + H2O → 2 GMP + H+ in the cytosol. Linear diguanylate phosphodiesterase, no gene assigned. MetaNetX MNXR101036.
- ATP + GDP ⇌ ADP + GTP in the cytosol. Nucleoside-diphosphate kinase (ATP:GDP) (EC 2.7.4.6), encoded by NP_bin_56_GM000353. Rhea 27686, 27687; KEGG R00330; MetaNetX MNXR96119.
- ATP + UDP ⇌ ADP + UTP in the cytosol. Nucleoside-diphosphate kinase (ATP:UDP) (EC 2.7.4.6), encoded by NP_bin_56_GM000353. Rhea 25098, 25099; KEGG R00156; MetaNetX MNXR101935.
- H2O + UTP → H+ + Diphosphate + UMP in the cytosol. Nucleoside triphosphate pyrophosphorylase (utp) (EC 3.6.1.8, 3.6.1.9), encoded by NP_bin_56_GM000439 or NP_bin_56_GM001231. Rhea 29395, 29396; KEGG R00662; MetaNetX MNXR102055.
- H2O + UMP → Phosphate + Uridine in the cytosol. 5'-nucleotidase (UMP) (EC 3.1.3.5), encoded by NP_bin_56_GM000797. Rhea 29359, 29360; KEGG R00963; MetaNetX MNXR102032.
- ATP + UMP ⇌ ADP + UDP in the cytosol. UMP kinase (EC 2.7.4.14, 2.7.4.22, 2.7.4.4), encoded by NP_bin_56_GM000069. Rhea 24400, 24401; KEGG R00158; MetaNetX MNXR105118.
- ATP + H+ + Nicotinate D-ribonucleotide ⇌ Deamino-NAD+ + Diphosphate in the cytosol. Nicotinate-nucleotide adenylyltransferase (EC 2.7.7.1, 2.7.7.18), encoded by NP_bin_56_GM000414. Rhea 22860, 22861; KEGG R03005; MetaNetX MNXR101978.
- CMP + H2O → Cytidine + Phosphate in the cytosol. 5'-nucleotidase (CMP) (EC 3.1.3.5, 3.1.3.91), encoded by NP_bin_56_GM000797. Rhea 29367, 29368; KEGG R00511; MetaNetX MNXR102034.
- Cytidine + H2O + H+ → Ammonium + Uridine in the cytosol. Cytidine deaminase (EC 3.5.4.5), encoded by NP_bin_56_GM000620. Rhea 16069, 16070; KEGG R01878; MetaNetX MNXR97039.
- AMP + H2O → Adenosine + Phosphate in the cytosol. 5'-nucleotidase (AMP) (EC 3.1.3.5), encoded by NP_bin_56_GM000797. Rhea 29375, 29376; KEGG R00183; MetaNetX MNXR102037.
- GTP + H2O → GDP + H+ + Phosphate in the cytosol. Nucleoside-triphosphatase (GTP) (EC 3.6.1.15, 3.6.1.5, 3.6.5.1, 3.6.5.2, 3.6.5.3, 3.6.5.4, 3.6.5.5, 3.6.5.6), encoded by NP_bin_56_GM001551 or (NP_bin_56_GM001551 and NP_bin_56_GM001842). Rhea 19669, 19670; KEGG R00335; MetaNetX MNXR102043.
- GTP + H2O → GMP + H+ + Diphosphate in the cytosol. Nucleoside triphosphate pyrophosphorylase (gtp) (EC 3.6.1.-, 3.6.1.8, 3.6.1.9), encoded by NP_bin_56_GM001231. Rhea 29391, 29392; KEGG R00426; MetaNetX MNXR102052.
- ATP + H2O → AMP + H+ + Diphosphate in the cytosol. Nucleoside triphosphate pyrophosphorylase (atp) (EC 3.6.1.8, 3.6.1.9), encoded by NP_bin_56_GM001231. Rhea 14245, 14246; KEGG R00087; MetaNetX MNXR102054.
- ADP + Reduced thioredoxin → DADP + H2O + Oxidized thioredoxin in the cytosol. Ribonucleoside-diphosphate reductase (ADP) (EC 1.17.4.1), encoded by NP_bin_56_GM000160. KEGG R02017; MetaNetX MNXR104060.
- ATP + DADP ⇌ ADP + DATP in the cytosol. Nucleoside-diphosphate kinase (ATP:dADP) (EC 2.7.4.6), encoded by NP_bin_56_GM000353. Rhea 27674, 27675; KEGG R01137; MetaNetX MNXR101940.
- DATP + H2O → DAMP + H+ + Diphosphate in the cytosol. Nucleoside triphosphate pyrophosphorylase (datp) (EC 3.6.1.19, 3.6.1.9), encoded by NP_bin_56_GM001231. Rhea 28334, 28335; MetaNetX MNXR97173.
- DAMP + H2O → Deoxyadenosine + Phosphate in the cytosol. 5'-nucleotidase (dAMP) (EC 3.1.3.5, 3.1.3.89), encoded by NP_bin_56_GM000797. Rhea 29371, 29372; KEGG R02088; MetaNetX MNXR102036.
- Deoxyadenosine + Phosphate ⇌ 2-Deoxy-D-ribose 1-phosphate + Adenine in the cytosol. Purine-nucleoside phosphorylase (Deoxyadenosine) (EC 2.4.2.1), no gene assigned. Rhea 27742, 27743; KEGG R02557; MetaNetX MNXR103344.
- Adenine + 5-Phospho-alpha-D-ribose 1-diphosphate → AMP + Diphosphate in the cytosol. Adenine phosphoribosyltransferase (EC 2.4.2.7, 2.4.2.8), encoded by NP_bin_56_GM001658. Rhea 16609, 16610; KEGG R00190; MetaNetX MNXR95482.
- GDP + Reduced thioredoxin → DGDP + H2O + Oxidized thioredoxin in the cytosol. Ribonucleoside-diphosphate reductase (GDP) (EC 1.17.4.1), encoded by NP_bin_56_GM000160. KEGG R02019; MetaNetX MNXR104062.
- ATP + DGMP ⇌ ADP + DGDP in the cytosol. Deoxyguanylate kinase (dGMP:ATP) (EC 2.7.4.12, 2.7.4.13, 2.7.4.8), encoded by NP_bin_56_GM000184. Rhea 12697, 12698; KEGG R02090; MetaNetX MNXR97320.
- ATP + DGDP ⇌ ADP + DGTP in the cytosol. Nucleoside-diphosphate kinase (ATP:dGDP) (EC 2.7.4.6), encoded by NP_bin_56_GM000353. Rhea 27690, 27691; KEGG R01857; MetaNetX MNXR96118.
- DGTP + H2O → DGMP + H+ + Diphosphate in the cytosol. Nucleoside triphosphate pyrophosphorylase (dgtp) (EC 3.6.1.-, 3.6.1.19, 3.6.1.9), encoded by NP_bin_56_GM001231. Rhea 28362, 28363; KEGG R01855; MetaNetX MNXR102049.
- DGMP + H2O → Deoxyguanosine + Phosphate in the cytosol. 5'-nucleotidase (dGMP) (EC 3.1.3.5, 3.1.3.89), encoded by NP_bin_56_GM000797. Rhea 29379, 29380; KEGG R01968; MetaNetX MNXR102038.
- DGTP + H2O → Deoxyguanosine + Inorganic triphosphate in the cytosol. Nucleoside triphosphate tripolyhydrolase (EC 3.1.5.1), encoded by NP_bin_56_GM001891. Rhea 15193, 15194; KEGG R01856; MetaNetX MNXR102057.
- Reduced thioredoxin + UDP → DUDP + H2O + Oxidized thioredoxin in the cytosol. Ribonucleoside-diphosphate reductase (UDP) (EC 1.17.4.1), encoded by NP_bin_56_GM000160. KEGG R02018; MetaNetX MNXR104066.
- ATP + DUDP ⇌ ADP + DUTP in the cytosol. Nucleoside-diphosphate kinase (ATP:dUDP) (EC 2.7.4.6), encoded by NP_bin_56_GM000353. Rhea 28582, 28583; KEGG R02331; MetaNetX MNXR101938.
- ATP + DUMP ⇌ ADP + DUDP in the cytosol. Uridylate kinase (dUMP) (EC 2.7.4.13, 2.7.4.4, 2.7.4.9), no gene assigned. Rhea 30655, 30656; KEGG R02098; MetaNetX MNXR105160.
- 5-Phospho-alpha-D-ribose 1-diphosphate + Uracil → Diphosphate + UMP in the cytosol. Uracil phosphoribosyltransferase (EC 2.4.2.9), encoded by NP_bin_56_GM000766. Rhea 13017, 13018; KEGG R00966; MetaNetX MNXR105142.
- Deoxycytidine + H2O + H+ → Deoxyuridine + Ammonium in the cytosol. Deoxycytidine deaminase (EC 3.5.4.5), encoded by NP_bin_56_GM000620. Rhea 13433, 13434; KEGG R02485; MetaNetX MNXR97207.
- ATP + Deoxyuridine → ADP + DUMP + H+ in the cytosol. Deoxyuridine kinase (ATP:Deoxyuridine) (EC 2.7.1.145, 2.7.1.21), no gene assigned. Rhea 28206, 28207; KEGG R02099; MetaNetX MNXR97817.
- DUMP + H2O → Deoxyuridine + Phosphate in the cytosol. 5'-nucleotidase (dUMP) (EC 3.1.3.5, 3.1.3.89), encoded by NP_bin_56_GM000797. Rhea 29355, 29356; KEGG R02102; MetaNetX MNXR102028.
- DUMP + 5,10-Methylenetetrahydrofolate → 7,8-Dihydrofolate + DTMP in the cytosol. Thymidylate synthase (EC 2.1.1.45), no gene assigned. Rhea 12104, 12105; KEGG R02101; MetaNetX MNXR104889.
- ATP + DTMP ⇌ ADP + DTDP in the cytosol. DTMP kinase (EC 2.7.4.12, 2.7.4.13, 2.7.4.9), encoded by NP_bin_56_GM000605. Rhea 13517, 13518; KEGG R02094; MetaNetX MNXR97804.
- ATP + DTDP ⇌ ADP + DTTP in the cytosol. Nucleoside-diphosphate kinase (ATP:dTDP) (EC 2.7.4.6), encoded by NP_bin_56_GM000353. Rhea 27682, 27683; KEGG R02093; MetaNetX MNXR101937.
- DTTP + H2O → DTMP + H+ + Diphosphate in the cytosol. Nucleoside triphosphate pyrophosphorylase (dttp) (EC 3.6.1.19, 3.6.1.9), encoded by NP_bin_56_GM000439 or NP_bin_56_GM001231. Rhea 28534, 28535; KEGG R11323; MetaNetX MNXR97809.
- ATP + CDP ⇌ ADP + CTP in the cytosol. Nucleoside-diphosphate kinase (ATP:CDP) (EC 2.7.4.6), encoded by NP_bin_56_GM000353. Rhea 25237, 25238; KEGG R00570; MetaNetX MNXR101936.
- CTP + H2O → CDP + H+ + Phosphate in the cytosol. Nucleoside-triphosphatase (CTP) (EC 3.6.1.15, 3.6.1.5), encoded by NP_bin_56_GM001843. Rhea 29387, 29388; KEGG R00569; MetaNetX MNXR102045.
- CDP + Reduced thioredoxin → DCDP + H2O + Oxidized thioredoxin in the cytosol. Ribonucleoside-diphosphate reductase (CDP) (EC 1.17.4.1), encoded by NP_bin_56_GM000160. KEGG R02024; MetaNetX MNXR104064.
- ATP + DCDP ⇌ ADP + DCTP in the cytosol. Nucleoside-diphosphate kinase (ATP:dCDP) (EC 2.7.4.6), encoded by NP_bin_56_GM000353. Rhea 27678, 27679; KEGG R02326; MetaNetX MNXR101939.
- DCTP + H2O → DCMP + H+ + Diphosphate in the cytosol. Nucleoside triphosphate pyrophosphorylase (dctp) (EC 3.6.1.12, 3.6.1.65, 3.6.1.9), encoded by NP_bin_56_GM001231. Rhea 22636, 22637; KEGG R01668; MetaNetX MNXR97203.
- DCMP + H2O → Deoxycytidine + Phosphate in the cytosol. 5'-nucleotidase (dCMP) (EC 3.1.3.5, 3.1.3.89), encoded by NP_bin_56_GM000797. Rhea 29363, 29364; KEGG R01664; MetaNetX MNXR102033.
- CTP + H2O → CMP + H+ + Diphosphate in the cytosol. Nucleoside triphosphate pyrophosphorylase (ctp) (EC 3.6.1.65, 3.6.1.8, 3.6.1.9), encoded by NP_bin_56_GM001231. Rhea 27762, 27763; KEGG R00515; MetaNetX MNXR102053.

Genes: NP_bin_56_GM000184, NP_bin_56_GM001658, NP_bin_56_GM001634, NP_bin_56_GM000620, NP_bin_56_GM000931, NP_bin_56_GM001126, NP_bin_56_GM000605, NP_bin_56_GM000158, NP_bin_56_GM000133, NP_bin_56_GM000353, NP_bin_56_GM000414, NP_bin_56_GM000797, NP_bin_56_GM001551, NP_bin_56_GM001842, NP_bin_56_GM001843, NP_bin_56_GM001231, NP_bin_56_GM000439, NP_bin_56_GM001891, NP_bin_56_GM000160, NP_bin_56_GM000069, NP_bin_56_GM000766